blankName (QuantitativeBiology/ai-hackathon-humangem): Transport reactions (part 1 of 20)
Organism: Homo sapiens
4157 reactions and 563 genes.

1. MAR08771
   GSH [cytosol] -> GSH [mitochondria]
   Genes: SLC25A39 or SLC25A40
   Evidence: PMID 25637873, 34707288, 35513392

2. MAR07294
   glucosyl-(alpha-D-mannosyl)6-beta-D-mannosyl-diacetylchitobiosyl-L-asparagine (protein) [endoplasmic reticulum] -> glucosyl-(alpha-D-mannosyl)6-beta-D-mannosyl-diacetylchitobiosyl-L-asparagine (protein) [Golgi apparatus]

3. MAR07295
   (alpha-D-Glucosyl)3-(alpha-D-mannosyl)8-beta-D-mannosyl-diacetylchitobiosyl-L-asparagine (protein) [endoplasmic reticulum] -> (alpha-D-Glucosyl)3-(alpha-D-mannosyl)8-beta-D-mannosyl-diacetylchitobiosyl-L-asparagine (protein) [Golgi apparatus]

4. MAR07296
   (alpha-D-Glucosyl)2-(alpha-D-mannosyl)8-beta-D-mannosyl-diacetylchitobiosyl-L-asparagine (protein) [endoplasmic reticulum] -> (alpha-D-Glucosyl)2-(alpha-D-mannosyl)8-beta-D-mannosyl-diacetylchitobiosyl-L-asparagine (protein) [Golgi apparatus]

5. MAR07297
   (alpha-D-Glucosyl)-(alpha-D-mannosyl)8-beta-D-mannosyl-diacetylchitobiosyl-L-asparagine (protein) [endoplasmic reticulum] -> (alpha-D-Glucosyl)-(alpha-D-mannosyl)8-beta-D-mannosyl-diacetylchitobiosyl-L-asparagine (protein) [Golgi apparatus]

6. MAR07298
   glucosyl-(alpha-D-mannosyl)7-beta-D-mannosyl-diacetylchitobiosyl-L-asparagine, isoform B (protein) [endoplasmic reticulum] -> glucosyl-(alpha-D-mannosyl)7-beta-D-mannosyl-diacetylchitobiosyl-L-asparagine, isoform B (protein) [Golgi apparatus]

7. MAR07299
   glucosyl-(alpha-D-mannosyl)7-beta-D-mannosyl-diacetylchitobiosyl-L-asparagine, isoform C (protein) [endoplasmic reticulum] -> glucosyl-(alpha-D-mannosyl)7-beta-D-mannosyl-diacetylchitobiosyl-L-asparagine, isoform C (protein) [Golgi apparatus]

8. MAR07300
   (alpha-D-mannosyl)7-beta-D-mannosyl-diacetylchitobiosyl-L-asparagine, isoform B (protein) [endoplasmic reticulum] -> (alpha-D-mannosyl)7-beta-D-mannosyl-diacetylchitobiosyl-L-asparagine, isoform B (protein) [Golgi apparatus]

9. MAR02514
   (4Z,7Z,10Z,13Z,16Z,19Z)-docosahexaenoyl-CoA [cytosol] <-> (4Z,7Z,10Z,13Z,16Z,19Z)-docosahexaenoyl-CoA [peroxisome]

10. MAR02412
   (4Z,7Z,10Z,13Z,16Z)-docosapentaenoyl-CoA [cytosol] <-> (4Z,7Z,10Z,13Z,16Z)-docosapentaenoyl-CoA [peroxisome]

11. MAR03106
   acetyl-CoA [cytosol] <-> acetyl-CoA [peroxisome]

12. MAR03481
   ATP [cytosol] + 2 H2O [cytosol] + (3R)-phytanoyl-CoA [cytosol] <-> ADP [cytosol] + CoA [cytosol] + 2 H+ [cytosol] + (3R)-phytanic acid [peroxisome] + Pi [cytosol]
   Genes: ABCD3
   Evidence: PMID 24333844, 33500543

13. MAR03517, EC 1.5.1.10
   4(R),8-dimethyl-nonanoyl-CoA [cytosol] <-> 4(R),8-dimethyl-nonanoyl-CoA [peroxisome]
   Genes: SCP2
   Evidence: PMID 1703300

14. Fatty Acid Transport via Diffusion (MAR01617), EC 1.14.99.1
   (3S)-phytanic acid [extracellular] <-> (3S)-phytanic acid [cytosol]

15. MAR01619, EC 6.2.1.7
   3alpha,7alpha,12alpha-trihydroxy-5beta-cholestanate [cytosol] <-> 3alpha,7alpha,12alpha-trihydroxy-5beta-cholestanate [endoplasmic reticulum]
   Genes: SLC27A5 or SLC27A2
   Evidence: PMID 12543708

16. 3alpha,7alpha-Dihydroxy-5beta-cholestanate:CoA ligase (AMP-forming) (MAR01620), EC 6.2.1.7
   3alpha,7alpha,12alpha-trihydroxy-5beta-cholestanate [cytosol] <-> 3alpha,7alpha,12alpha-trihydroxy-5beta-cholestanate [mitochondria]
   Genes: SLC27A5 or SLC27A2
   Evidence: PMID 12543708

17. Lipid, Flip-Flop Intracellular Transport (MAR01779), EC 2.3.1.21
   3alpha,7alpha,12alpha-trihydroxy-5beta-cholestanate [mitochondria] <-> 3alpha,7alpha,12alpha-trihydroxy-5beta-cholestanate [peroxisome]
   Evidence: PMID 12840657

18. MAR01623
   3alpha,7alpha,12alpha-trihydroxy-5beta-cholestanate [cytosol] <-> 3alpha,7alpha,12alpha-trihydroxy-5beta-cholestanate [peroxisome]

19. MAR01622
   3alpha,7alpha,12alpha-trihydroxy-5beta-cholestanate [cytosol] + ATP [cytosol] + H2O [cytosol] -> 3alpha,7alpha,12alpha-trihydroxy-5beta-cholestanate [peroxisome] + ADP [cytosol] + H+ [cytosol] + Pi [cytosol]
   Genes: ABCD3
   Evidence: PMID 17173541

20. MAR01629, EC 1.14.13.95
   25(R)THCA-CoA [cytosol] <-> 25(R)THCA-CoA [peroxisome]
   Genes: CYP8B1
   Evidence: PMID 12543708

21. MAR01631, EC 1.14.13.95
   25(R)THCA-CoA [cytosol] <-> 25(R)THCA-CoA [endoplasmic reticulum]
   Genes: CYP8B1
   Evidence: PMID 12543708

22. Postulated Transport Reaction (MAR02285)
   25(R)THCA-CoA [endoplasmic reticulum] + ATP [endoplasmic reticulum] + H2O [endoplasmic reticulum] -> 25(R)THCA-CoA [peroxisome] + ADP [endoplasmic reticulum] + H+ [endoplasmic reticulum] + Pi [endoplasmic reticulum]
   Evidence: PMID 12543708, 17034878

23. MAR01665, EC 6.2.1.7
   cholate [peroxisome] -> cholate [cytosol]
   Genes: SLC27A5 or SLC27A2
   Evidence: PMID 12543708

24. MAR01850
   cholate [cytosol] <-> cholate [endoplasmic reticulum]
   Evidence: PMID 15975683

25. MAR08658
   ATP [cytosol] + cholate [cytosol] + H2O [cytosol] -> ADP [cytosol] + cholate [extracellular] + H+ [cytosol] + Pi [cytosol]
   Genes: ABCB11 or ABCC3

26. MAR08659
   cholate [extracellular] + HCO3- [cytosol] -> cholate [cytosol] + HCO3- [extracellular]
   Genes: SLCO1A2 or SLCO1B3 or SLCO1B1

27. MAR01898
   glutathionyl-leukotriene C4 [cytosol] + HCO3- [cytosol] + noradrenaline [extracellular] <-> glutathionyl-leukotriene C4 [extracellular] + HCO3- [extracellular] + noradrenaline [cytosol]
   Genes: SLC7A9 or SLCO1A2 or SLCO1B3
   Evidence: PMID 14579113

28. MAR01901
   glutathionyl-leukotriene C4 [cytosol] + HCO3- [cytosol] + serotonin [extracellular] <-> glutathionyl-leukotriene C4 [extracellular] + HCO3- [extracellular] + serotonin [cytosol]
   Genes: SLC7A9 or SLCO1A2 or SLCO1B3
   Evidence: PMID 14579113

29. MAR01904
   acetylcholine [extracellular] + glutathionyl-leukotriene C4 [cytosol] + HCO3- [cytosol] <-> acetylcholine [cytosol] + glutathionyl-leukotriene C4 [extracellular] + HCO3- [extracellular]
   Genes: SLC7A9 or SLCO1A2 or SLCO1B3
   Evidence: PMID 14579113

30. MAR01905
   acetylcholine [extracellular] + HCO3- [cytosol] + S-glutathionyl-2-4-dinitrobenzene [cytosol] <-> acetylcholine [cytosol] + HCO3- [extracellular] + S-glutathionyl-2-4-dinitrobenzene [extracellular]
   Genes: SLC7A9 or SLCO1A2 or SLCO1B3
   Evidence: PMID 14579113

31. MAR01906
   acetylcholine [extracellular] + HCO3- [cytosol] + S-glutathionyl-ethacrynic acid [cytosol] <-> acetylcholine [cytosol] + HCO3- [extracellular] + S-glutathionyl-ethacrynic acid [extracellular]
   Genes: SLC7A9 or SLCO1A2 or SLCO1B3
   Evidence: PMID 14579113

32. MAR06216
   acetylcholine [extracellular] + GSH [cytosol] + HCO3- [cytosol] <-> acetylcholine [cytosol] + GSH [extracellular] + HCO3- [extracellular]
   Genes: SLCO1A2 and SLCO1B3
   Evidence: PMID 14579113

33. MAR06245
   acetylcholine [cytosol] <-> acetylcholine [extracellular]
   Genes: SLC22A2 or SLC22A3 or SLC22A1
   Evidence: PMID 12883891

34. MAR07681
   3 acetylcholine [cytosol] + 2 ATP [cytosol] + 2 H2O [cytosol] -> 3 acetylcholine [extracellular] + 2 ADP [cytosol] + 2 H+ [cytosol] + 2 Pi [cytosol]
   Genes: SLC18A3

35. MAR08363
   acetylcholine [cytosol] <-> acetylcholine [nucleus]

36. Acetylcholine Secretion via Secretory Vesicle (ATP Driven) (MAR00058)
   acetylcholine [cytosol] + ATP [cytosol] + H2O [cytosol] -> acetylcholine [extracellular] + ADP [cytosol] + H+ [cytosol] + Pi [cytosol]
   Genes: SLC18A3
   Evidence: PMID 12827358, 15383652

37. MAR04436
   GSH [cytosol] + HCO3- [cytosol] + histamine [extracellular] <-> GSH [extracellular] + HCO3- [extracellular] + histamine [cytosol]
   Genes: SLCO1A2 and SLCO1B3
   Evidence: PMID 14579113

38. MAR06060
   GSH [cytosol] + HCO3- [cytosol] + lithocholate [extracellular] <-> GSH [extracellular] + HCO3- [extracellular] + lithocholate [cytosol]
   Genes: SLCO1A2 and SLCO1B3
   Evidence: PMID 11076394, 11076396, 14579113

39. MAR06061
   GSH [cytosol] + HCO3- [cytosol] + taurolithocholate [extracellular] <-> GSH [extracellular] + HCO3- [extracellular] + taurolithocholate [cytosol]
   Genes: SLCO1A2 and SLCO1B3
   Evidence: PMID 11076394, 11076396, 14579113

40. MAR06062
   glycolithocholate [extracellular] + GSH [cytosol] + HCO3- [cytosol] <-> glycolithocholate [cytosol] + GSH [extracellular] + HCO3- [extracellular]
   Genes: SLCO1A2 and SLCO1B3
   Evidence: PMID 11076394, 11076396, 14579113

41. MAR06074
   glutathionyl-leukotriene C4 [cytosol] + glycolithocholate [extracellular] + HCO3- [cytosol] <-> glutathionyl-leukotriene C4 [extracellular] + glycolithocholate [cytosol] + HCO3- [extracellular]
   Genes: SLCO1A2 and SLCO1B3
   Evidence: PMID 11076394, 11076396, 14579113

42. MAR01907
   dopamine [extracellular] + glutathionyl-leukotriene C4 [cytosol] + HCO3- [cytosol] <-> dopamine [cytosol] + glutathionyl-leukotriene C4 [extracellular] + HCO3- [extracellular]
   Genes: SLC7A9 or SLCO1A2 or SLCO1B3
   Evidence: PMID 14579113

43. MAR01908
   dopamine [extracellular] + HCO3- [cytosol] + S-glutathionyl-2-4-dinitrobenzene [cytosol] <-> dopamine [cytosol] + HCO3- [extracellular] + S-glutathionyl-2-4-dinitrobenzene [extracellular]
   Genes: SLC7A9 or SLCO1A2 or SLCO1B3
   Evidence: PMID 14579113

44. MAR01909
   dopamine [extracellular] + HCO3- [cytosol] + S-glutathionyl-ethacrynic acid [cytosol] <-> dopamine [cytosol] + HCO3- [extracellular] + S-glutathionyl-ethacrynic acid [extracellular]
   Genes: SLC7A9 or SLCO1A2 or SLCO1B3
   Evidence: PMID 14579113

45. MAR06217
   dopamine [extracellular] + GSH [cytosol] + HCO3- [cytosol] <-> dopamine [cytosol] + GSH [extracellular] + HCO3- [extracellular]
   Genes: SLCO1A2 and SLCO1B3
   Evidence: PMID 14579113

46. MAR06732
   dopamine [cytosol] <-> dopamine [extracellular]
   Genes: SLC22A2 or SLC22A3 or SLC29A4 or SLC22A1
   Evidence: PMID 12883891

47. MAR06733
   dopamine [extracellular] + 2 Na+ [extracellular] -> dopamine [cytosol] + 2 Na+ [cytosol]
   Genes: SLC6A2 or SLC6A3

48. MAR07636
   2 ATP [cytosol] + 3 dopamine [cytosol] + 2 H2O [cytosol] -> 2 ADP [cytosol] + 3 dopamine [extracellular] + 2 H+ [cytosol] + 2 Pi [cytosol]
   Genes: SLC18A1 or SLC18A2

49. MAR09614
   dopamine [extracellular] + Na+ [extracellular] -> dopamine [cytosol] + Na+ [cytosol]
   Genes: SLC6A3

50. MAR07760
   dopamine [cytosol] + H+ [inner mitochondria] -> dopamine [mitochondria] + H+ [mitochondria]
   Genes: SLC29A4

51. MAR07761
   dopamine [cytosol] <-> dopamine [Golgi apparatus]
   Genes: SLC29A4

52. Secretion of Dopamine via Secretory Vesicle (ATP Driven) (MAR00334), EC 2.1.1.6
   ATP [cytosol] + dopamine [cytosol] + H2O [cytosol] -> ADP [cytosol] + dopamine [extracellular] + H+ [cytosol] + Pi [cytosol]
   Genes: SLC18A1 or SLC18A2
   Evidence: PMID 12827358, 15383652

53. Dopa Transport by Ent4 (MAR09878)
   dopamine [extracellular] + H+ [extracellular] <-> dopamine [cytosol] + H+ [cytosol]
   Genes: SLC29A4

54. MAR06063
   GSH [cytosol] + HCO3- [cytosol] + ursodeoxycholate [extracellular] <-> GSH [extracellular] + HCO3- [extracellular] + ursodeoxycholate [cytosol]
   Genes: SLCO1A2 and SLCO1B3
   Evidence: PMID 11076394, 11076396, 14579113

55. MAR06064
   GSH [cytosol] + HCO3- [cytosol] + tauroursodeoxycholate [extracellular] <-> GSH [extracellular] + HCO3- [extracellular] + tauroursodeoxycholate [cytosol]
   Genes: SLCO1A2 and SLCO1B3
   Evidence: PMID 11076394, 11076396, 14579113

56. MAR06065
   glycoursodeoxycholate [extracellular] + GSH [cytosol] + HCO3- [cytosol] <-> glycoursodeoxycholate [cytosol] + GSH [extracellular] + HCO3- [extracellular]
   Genes: SLCO1A2 and SLCO1B3
   Evidence: PMID 11076394, 11076396, 14579113

57. MAR06083
   glutathionyl-leukotriene C4 [cytosol] + glycoursodeoxycholate [extracellular] + HCO3- [cytosol] <-> glutathionyl-leukotriene C4 [extracellular] + glycoursodeoxycholate [cytosol] + HCO3- [extracellular]
   Genes: SLCO1A2 and SLCO1B3
   Evidence: PMID 11076394, 11076396, 14579113

58. MAR04433
   glutathionyl-leukotriene C4 [cytosol] + HCO3- [cytosol] + histamine [extracellular] <-> glutathionyl-leukotriene C4 [extracellular] + HCO3- [extracellular] + histamine [cytosol]
   Genes: SLCO1A2 and SLCO1B3
   Evidence: PMID 14579113

59. MAR06068
   glutathionyl-leukotriene C4 [cytosol] + HCO3- [cytosol] + lithocholate [extracellular] <-> glutathionyl-leukotriene C4 [extracellular] + HCO3- [extracellular] + lithocholate [cytosol]
   Genes: SLCO1A2 and SLCO1B3
   Evidence: PMID 11076394, 11076396, 14579113

60. MAR06071
   glutathionyl-leukotriene C4 [cytosol] + HCO3- [cytosol] + taurolithocholate [extracellular] <-> glutathionyl-leukotriene C4 [extracellular] + HCO3- [extracellular] + taurolithocholate [cytosol]
   Genes: SLCO1A2 and SLCO1B3
   Evidence: PMID 11076394, 11076396, 14579113

61. MAR06077
   glutathionyl-leukotriene C4 [cytosol] + HCO3- [cytosol] + ursodeoxycholate [extracellular] <-> glutathionyl-leukotriene C4 [extracellular] + HCO3- [extracellular] + ursodeoxycholate [cytosol]
   Genes: SLCO1A2 and SLCO1B3
   Evidence: PMID 11076394, 11076396, 14579113

62. MAR06080
   glutathionyl-leukotriene C4 [cytosol] + HCO3- [cytosol] + tauroursodeoxycholate [extracellular] <-> glutathionyl-leukotriene C4 [extracellular] + HCO3- [extracellular] + tauroursodeoxycholate [cytosol]
   Genes: SLCO1A2 and SLCO1B3
   Evidence: PMID 11076394, 11076396, 14579113

63. MAR06086
   glutathionyl-leukotriene C4 [cytosol] + HCO3- [cytosol] + sulfoglycolithocholate [extracellular] <-> glutathionyl-leukotriene C4 [extracellular] + HCO3- [extracellular] + sulfoglycolithocholate [cytosol]
   Genes: SLCO1A2 and SLCO1B3
   Evidence: PMID 11076394, 11076396, 14579113

64. MAR06089
   glutathionyl-leukotriene C4 [cytosol] + HCO3- [cytosol] + sulfotaurolithocholate [extracellular] <-> glutathionyl-leukotriene C4 [extracellular] + HCO3- [extracellular] + sulfotaurolithocholate [cytosol]
   Genes: SLCO1A2 and SLCO1B3
   Evidence: PMID 11076394, 11076396, 14579113

65. MAR06092
   glutathionyl-leukotriene C4 [cytosol] + HCO3- [cytosol] + sulfochenodeoxycholate [extracellular] <-> glutathionyl-leukotriene C4 [extracellular] + HCO3- [extracellular] + sulfochenodeoxycholate [cytosol]
   Genes: SLCO1A2 and SLCO1B3
   Evidence: PMID 11076394, 11076396, 14579113

66. MAR06108
   bilirubin [extracellular] + glutathionyl-leukotriene C4 [cytosol] + HCO3- [cytosol] <-> bilirubin [cytosol] + glutathionyl-leukotriene C4 [extracellular] + HCO3- [extracellular]
   Genes: SLCO1A2 and SLCO1B3
   Evidence: PMID 14579113, 11076396

67. MAR06095
   bilirubin [extracellular] + GSH [cytosol] + HCO3- [cytosol] <-> bilirubin [cytosol] + GSH [extracellular] + HCO3- [extracellular]
   Genes: SLCO1A2 and SLCO1B3
   Evidence: PMID 11076394, 11076396, 14579113

68. MAR06109
   bilirubin [extracellular] + HCO3- [cytosol] + S-glutathionyl-2-4-dinitrobenzene [cytosol] <-> bilirubin [cytosol] + HCO3- [extracellular] + S-glutathionyl-2-4-dinitrobenzene [extracellular]
   Genes: SLCO1A2 and SLCO1B3
   Evidence: PMID 14579113, 11076396

69. MAR06110
   bilirubin [extracellular] + HCO3- [cytosol] + S-glutathionyl-ethacrynic acid [cytosol] <-> bilirubin [cytosol] + HCO3- [extracellular] + S-glutathionyl-ethacrynic acid [extracellular]
   Genes: SLCO1A2 and SLCO1B3
   Evidence: PMID 14579113, 11076396

70. MAR04765
   bilirubin [cytosol] <-> bilirubin [endoplasmic reticulum]
   Evidence: PMID 12883891, 12856180, 11023036, 1554704, 18021224, 4553030, 793184, 8725559, 8781017, 12739169

71. MAR05004
   bilirubin [cytosol] + Na+ [cytosol] <-> bilirubin [endoplasmic reticulum] + Na+ [endoplasmic reticulum]
   Genes: CP
   Evidence: PMID 11023036, 1554704, 18021224, 4553030, 8725559

72. MAR01899
   HCO3- [cytosol] + noradrenaline [extracellular] + S-glutathionyl-2-4-dinitrobenzene [cytosol] <-> HCO3- [extracellular] + noradrenaline [cytosol] + S-glutathionyl-2-4-dinitrobenzene [extracellular]
   Genes: SLC7A9 or SLCO1A2 or SLCO1B3
   Evidence: PMID 14579113

73. MAR01900
   HCO3- [cytosol] + noradrenaline [extracellular] + S-glutathionyl-ethacrynic acid [cytosol] <-> HCO3- [extracellular] + noradrenaline [cytosol] + S-glutathionyl-ethacrynic acid [extracellular]
   Genes: SLC7A9 or SLCO1A2 or SLCO1B3
   Evidence: PMID 14579113

74. MAR01902
   HCO3- [cytosol] + serotonin [extracellular] + S-glutathionyl-2-4-dinitrobenzene [cytosol] <-> HCO3- [extracellular] + serotonin [cytosol] + S-glutathionyl-2-4-dinitrobenzene [extracellular]
   Genes: SLC7A9 or SLCO1A2 or SLCO1B3
   Evidence: PMID 14579113

75. MAR01903
   HCO3- [cytosol] + serotonin [extracellular] + S-glutathionyl-ethacrynic acid [cytosol] <-> HCO3- [extracellular] + serotonin [cytosol] + S-glutathionyl-ethacrynic acid [extracellular]
   Genes: SLC7A9 or SLCO1A2 or SLCO1B3
   Evidence: PMID 14579113

76. MAR04434
   HCO3- [cytosol] + histamine [extracellular] + S-glutathionyl-2-4-dinitrobenzene [cytosol] <-> HCO3- [extracellular] + histamine [cytosol] + S-glutathionyl-2-4-dinitrobenzene [extracellular]
   Genes: SLCO1A2 and SLCO1B3
   Evidence: PMID 14579113

77. MAR04435
   HCO3- [cytosol] + histamine [extracellular] + S-glutathionyl-ethacrynic acid [cytosol] <-> HCO3- [extracellular] + histamine [cytosol] + S-glutathionyl-ethacrynic acid [extracellular]
   Genes: SLCO1A2 and SLCO1B3
   Evidence: PMID 14579113

78. MAR06066
   GSH [cytosol] + HCO3- [cytosol] + sulfoglycolithocholate [extracellular] <-> GSH [extracellular] + HCO3- [extracellular] + sulfoglycolithocholate [cytosol]
   Genes: SLCO1A2 and SLCO1B3
   Evidence: PMID 11076394, 11076396, 14579113

79. MAR06067
   GSH [cytosol] + HCO3- [cytosol] + sulfotaurolithocholate [extracellular] <-> GSH [extracellular] + HCO3- [extracellular] + sulfotaurolithocholate [cytosol]
   Genes: SLCO1A2 and SLCO1B3
   Evidence: PMID 11076394, 11076396, 14579113

80. MAR06097
   GSH [cytosol] + HCO3- [cytosol] + thyroxine [extracellular] <-> GSH [extracellular] + HCO3- [extracellular] + thyroxine [cytosol]
   Genes: SLCO1A2 and SLCO1B3
   Evidence: PMID 11076394, 11076396, 14579113

81. MAR06099
   GSH [cytosol] + HCO3- [cytosol] + triiodothyronine [extracellular] <-> GSH [extracellular] + HCO3- [extracellular] + triiodothyronine [cytosol]
   Genes: SLCO1A2 and SLCO1B3
   Evidence: PMID 11076394, 11076396, 14579113

82. MAR06100
   GSH [cytosol] + HCO3- [cytosol] + reverse triiodthyronine [extracellular] <-> GSH [extracellular] + HCO3- [extracellular] + reverse triiodthyronine [cytosol]
   Genes: SLCO1A2 and SLCO1B3
   Evidence: PMID 11076394, 11076396, 14579113

83. MAR06102
   GSH [cytosol] + HCO3- [cytosol] + prostaglandin E2 [extracellular] <-> GSH [extracellular] + HCO3- [extracellular] + prostaglandin E2 [cytosol]
   Genes: SLCO1A2 and SLCO1B3
   Evidence: PMID 11076394, 11076396, 14579113

84. MAR06103
   GSH [cytosol] + HCO3- [cytosol] + leukotriene C4 [extracellular] <-> GSH [extracellular] + HCO3- [extracellular] + leukotriene C4 [cytosol]
   Genes: SLCO1B1
   Evidence: PMID 11076394, 11076396, 14579113

85. MAR06104
   bilirubin-bisglucuronoside [extracellular] + GSH [cytosol] + HCO3- [cytosol] <-> bilirubin-bisglucuronoside [cytosol] + GSH [extracellular] + HCO3- [extracellular]
   Genes: SLCO1B1
   Evidence: PMID 11076394, 11076396, 14579113

86. MAR06136
   bilirubin-bisglucuronoside [extracellular] + glutathionyl-leukotriene C4 [cytosol] + HCO3- [cytosol] <-> bilirubin-bisglucuronoside [cytosol] + glutathionyl-leukotriene C4 [extracellular] + HCO3- [extracellular]
   Genes: SLCO1B1
   Evidence: PMID 14579113, 11076396

87. MAR06137
   bilirubin-bisglucuronoside [extracellular] + HCO3- [cytosol] + S-glutathionyl-2-4-dinitrobenzene [cytosol] <-> bilirubin-bisglucuronoside [cytosol] + HCO3- [extracellular] + S-glutathionyl-2-4-dinitrobenzene [extracellular]
   Genes: SLCO1B1
   Evidence: PMID 14579113, 11076396

88. MAR06138
   bilirubin-bisglucuronoside [extracellular] + HCO3- [cytosol] + S-glutathionyl-ethacrynic acid [cytosol] <-> bilirubin-bisglucuronoside [cytosol] + HCO3- [extracellular] + S-glutathionyl-ethacrynic acid [extracellular]
   Genes: SLCO1B1
   Evidence: PMID 14579113, 11076396

89. MAR06250
   bilirubin-bisglucuronoside [cytosol] <-> bilirubin-bisglucuronoside [extracellular]
   Genes: SLC22A10
   Evidence: PMID 12883891, 12856180, 11023036, 1554704, 18021224, 4553030, 793184, 8725559, 8781017, 12739169

90. MAR08631
   bilirubin-bisglucuronoside [extracellular] + HCO3- [cytosol] -> bilirubin-bisglucuronoside [cytosol] + HCO3- [extracellular]
   Genes: SLCO1B1

91. Glucuronidated Compound Transport (MAR00089)
   bilirubin-bisglucuronoside [cytosol] <-> bilirubin-bisglucuronoside [endoplasmic reticulum]

92. MAR01895
   ATP [endoplasmic reticulum] + bilirubin-bisglucuronoside [endoplasmic reticulum] + H2O [endoplasmic reticulum] -> ADP [endoplasmic reticulum] + bilirubin-bisglucuronoside [extracellular] + H+ [endoplasmic reticulum] + Pi [endoplasmic reticulum]
   Genes: ABCC2 or ABCC1 or ABCC3
   Evidence: PMID 16983557, 16847695

93. MAR06069
   HCO3- [cytosol] + lithocholate [extracellular] + S-glutathionyl-2-4-dinitrobenzene [cytosol] <-> HCO3- [extracellular] + lithocholate [cytosol] + S-glutathionyl-2-4-dinitrobenzene [extracellular]
   Genes: SLCO1A2 and SLCO1B3
   Evidence: PMID 11076394, 11076396, 14579113

94. MAR06070
   HCO3- [cytosol] + lithocholate [extracellular] + S-glutathionyl-ethacrynic acid [cytosol] <-> HCO3- [extracellular] + lithocholate [cytosol] + S-glutathionyl-ethacrynic acid [extracellular]
   Genes: SLCO1A2 and SLCO1B3
   Evidence: PMID 11076394, 11076396, 14579113

95. MAR06072
   HCO3- [cytosol] + S-glutathionyl-2-4-dinitrobenzene [cytosol] + taurolithocholate [extracellular] <-> HCO3- [extracellular] + S-glutathionyl-2-4-dinitrobenzene [extracellular] + taurolithocholate [cytosol]
   Genes: SLCO1A2 and SLCO1B3
   Evidence: PMID 11076394, 11076396, 14579113

96. MAR06073
   HCO3- [cytosol] + S-glutathionyl-ethacrynic acid [cytosol] + taurolithocholate [extracellular] <-> HCO3- [extracellular] + S-glutathionyl-ethacrynic acid [extracellular] + taurolithocholate [cytosol]
   Genes: SLCO1A2 and SLCO1B3
   Evidence: PMID 11076394, 11076396, 14579113

97. MAR06075
   glycolithocholate [extracellular] + HCO3- [cytosol] + S-glutathionyl-2-4-dinitrobenzene [cytosol] <-> glycolithocholate [cytosol] + HCO3- [extracellular] + S-glutathionyl-2-4-dinitrobenzene [extracellular]
   Genes: SLCO1A2 and SLCO1B3
   Evidence: PMID 11076394, 11076396, 14579113

98. MAR06076
   glycolithocholate [extracellular] + HCO3- [cytosol] + S-glutathionyl-ethacrynic acid [cytosol] <-> glycolithocholate [cytosol] + HCO3- [extracellular] + S-glutathionyl-ethacrynic acid [extracellular]
   Genes: SLCO1A2 and SLCO1B3
   Evidence: PMID 11076394, 11076396, 14579113

99. MAR06078
   HCO3- [cytosol] + S-glutathionyl-2-4-dinitrobenzene [cytosol] + ursodeoxycholate [extracellular] <-> HCO3- [extracellular] + S-glutathionyl-2-4-dinitrobenzene [extracellular] + ursodeoxycholate [cytosol]
   Genes: SLCO1A2 and SLCO1B3
   Evidence: PMID 11076394, 11076396, 14579113

100. MAR06079
   HCO3- [cytosol] + S-glutathionyl-ethacrynic acid [cytosol] + ursodeoxycholate [extracellular] <-> HCO3- [extracellular] + S-glutathionyl-ethacrynic acid [extracellular] + ursodeoxycholate [cytosol]
   Genes: SLCO1A2 and SLCO1B3
   Evidence: PMID 11076394, 11076396, 14579113

101. MAR06081
   HCO3- [cytosol] + S-glutathionyl-2-4-dinitrobenzene [cytosol] + tauroursodeoxycholate [extracellular] <-> HCO3- [extracellular] + S-glutathionyl-2-4-dinitrobenzene [extracellular] + tauroursodeoxycholate [cytosol]
   Genes: SLCO1A2 and SLCO1B3
   Evidence: PMID 11076394, 11076396, 14579113

102. MAR06082
   HCO3- [cytosol] + S-glutathionyl-ethacrynic acid [cytosol] + tauroursodeoxycholate [extracellular] <-> HCO3- [extracellular] + S-glutathionyl-ethacrynic acid [extracellular] + tauroursodeoxycholate [cytosol]
   Genes: SLCO1A2 and SLCO1B3
   Evidence: PMID 11076394, 11076396, 14579113

103. MAR06084
   glycoursodeoxycholate [extracellular] + HCO3- [cytosol] + S-glutathionyl-2-4-dinitrobenzene [cytosol] <-> glycoursodeoxycholate [cytosol] + HCO3- [extracellular] + S-glutathionyl-2-4-dinitrobenzene [extracellular]
   Genes: SLCO1A2 and SLCO1B3
   Evidence: PMID 11076394, 11076396, 14579113

104. MAR06085
   glycoursodeoxycholate [extracellular] + HCO3- [cytosol] + S-glutathionyl-ethacrynic acid [cytosol] <-> glycoursodeoxycholate [cytosol] + HCO3- [extracellular] + S-glutathionyl-ethacrynic acid [extracellular]
   Genes: SLCO1A2 and SLCO1B3
   Evidence: PMID 11076394, 11076396, 14579113

105. MAR06087
   HCO3- [cytosol] + S-glutathionyl-2-4-dinitrobenzene [cytosol] + sulfoglycolithocholate [extracellular] <-> HCO3- [extracellular] + S-glutathionyl-2-4-dinitrobenzene [extracellular] + sulfoglycolithocholate [cytosol]
   Genes: SLCO1A2 and SLCO1B3
   Evidence: PMID 11076394, 11076396, 14579113

106. MAR06088
   HCO3- [cytosol] + S-glutathionyl-ethacrynic acid [cytosol] + sulfoglycolithocholate [extracellular] <-> HCO3- [extracellular] + S-glutathionyl-ethacrynic acid [extracellular] + sulfoglycolithocholate [cytosol]
   Genes: SLCO1A2 and SLCO1B3
   Evidence: PMID 11076394, 11076396, 14579113

107. MAR06090
   HCO3- [cytosol] + S-glutathionyl-2-4-dinitrobenzene [cytosol] + sulfotaurolithocholate [extracellular] <-> HCO3- [extracellular] + S-glutathionyl-2-4-dinitrobenzene [extracellular] + sulfotaurolithocholate [cytosol]
   Genes: SLCO1A2 and SLCO1B3
   Evidence: PMID 11076394, 11076396, 14579113

108. MAR06091
   HCO3- [cytosol] + S-glutathionyl-ethacrynic acid [cytosol] + sulfotaurolithocholate [extracellular] <-> HCO3- [extracellular] + S-glutathionyl-ethacrynic acid [extracellular] + sulfotaurolithocholate [cytosol]
   Genes: SLCO1A2 and SLCO1B3
   Evidence: PMID 11076394, 11076396, 14579113

109. MAR06093
   HCO3- [cytosol] + S-glutathionyl-2-4-dinitrobenzene [cytosol] + sulfochenodeoxycholate [extracellular] <-> HCO3- [extracellular] + S-glutathionyl-2-4-dinitrobenzene [extracellular] + sulfochenodeoxycholate [cytosol]
   Genes: SLCO1A2 and SLCO1B3
   Evidence: PMID 11076394, 11076396, 14579113

110. MAR06094
   HCO3- [cytosol] + S-glutathionyl-ethacrynic acid [cytosol] + sulfochenodeoxycholate [extracellular] <-> HCO3- [extracellular] + S-glutathionyl-ethacrynic acid [extracellular] + sulfochenodeoxycholate [cytosol]
   Genes: SLCO1A2 and SLCO1B3
   Evidence: PMID 11076394, 11076396, 14579113

111. MAR06105
   GSH [cytosol] + HCO3- [cytosol] + thromboxane B2 [extracellular] <-> GSH [extracellular] + HCO3- [extracellular] + thromboxane B2 [cytosol]
   Genes: SLCO1B1
   Evidence: PMID 11076394, 11076396, 14579113

112. MAR06106
   GSH [cytosol] + HCO3- [cytosol] + leukotriene E4 [extracellular] <-> GSH [extracellular] + HCO3- [extracellular] + leukotriene E4 [cytosol]
   Genes: SLCO1B1
   Evidence: PMID 11076394, 11076396, 14579113

113. MAR06107
   bilirubin-monoglucuronoside [extracellular] + GSH [cytosol] + HCO3- [cytosol] <-> bilirubin-monoglucuronoside [cytosol] + GSH [extracellular] + HCO3- [extracellular]
   Genes: SLCO1B1
   Evidence: PMID 11076394, 11076396, 14579113

114. MAR06160
   bilirubin-monoglucuronoside [extracellular] + glutathionyl-leukotriene C4 [cytosol] + HCO3- [cytosol] <-> bilirubin-monoglucuronoside [cytosol] + glutathionyl-leukotriene C4 [extracellular] + HCO3- [extracellular]
   Genes: SLCO1B1
   Evidence: PMID 14579113, 11076396

115. MAR06161
   bilirubin-monoglucuronoside [extracellular] + HCO3- [cytosol] + S-glutathionyl-2-4-dinitrobenzene [cytosol] <-> bilirubin-monoglucuronoside [cytosol] + HCO3- [extracellular] + S-glutathionyl-2-4-dinitrobenzene [extracellular]
   Genes: SLCO1B1
   Evidence: PMID 14579113, 11076396

116. MAR06162
   bilirubin-monoglucuronoside [extracellular] + HCO3- [cytosol] + S-glutathionyl-ethacrynic acid [cytosol] <-> bilirubin-monoglucuronoside [cytosol] + HCO3- [extracellular] + S-glutathionyl-ethacrynic acid [extracellular]
   Genes: SLCO1B1
   Evidence: PMID 14579113, 11076396

117. MAR06258
   bilirubin-monoglucuronoside [cytosol] <-> bilirubin-monoglucuronoside [extracellular]
   Genes: SLC22A10
   Evidence: PMID 12883891, 12856180, 11023036, 1554704, 18021224, 4553030, 793184, 8725559, 8781017, 12739169

118. MAR08632
   bilirubin-monoglucuronoside [extracellular] + HCO3- [cytosol] -> bilirubin-monoglucuronoside [cytosol] + HCO3- [extracellular]
   Genes: SLCO1B3 or SLCO1B1

119. MAR08633
   ATP [cytosol] + bilirubin-monoglucuronoside [cytosol] + H2O [cytosol] -> ADP [cytosol] + bilirubin-monoglucuronoside [extracellular] + H+ [cytosol] + Pi [cytosol]
   Genes: ABCC1

120. Glucuronidated Compound Transport (MAR00090)
   bilirubin-monoglucuronoside [cytosol] <-> bilirubin-monoglucuronoside [endoplasmic reticulum]

121. MAR01897
   ATP [endoplasmic reticulum] + bilirubin-monoglucuronoside [endoplasmic reticulum] + H2O [endoplasmic reticulum] -> ADP [endoplasmic reticulum] + bilirubin-monoglucuronoside [extracellular] + H+ [endoplasmic reticulum] + Pi [endoplasmic reticulum]
   Genes: ABCC2 or ABCC1
   Evidence: PMID 16983557, 16847695

122. MAR06111
   glutathionyl-leukotriene C4 [cytosol] + HCO3- [cytosol] + thyroxine [extracellular] <-> glutathionyl-leukotriene C4 [extracellular] + HCO3- [extracellular] + thyroxine [cytosol]
   Genes: SLCO1A2 and SLCO1B3
   Evidence: PMID 14579113, 11076396

123. MAR06114
   glutathionyl-leukotriene C4 [cytosol] + HCO3- [cytosol] + triiodothyronine [extracellular] <-> glutathionyl-leukotriene C4 [extracellular] + HCO3- [extracellular] + triiodothyronine [cytosol]
   Genes: SLCO1A2 and SLCO1B3
   Evidence: PMID 14579113, 11076396

124. MAR06117
   glutathionyl-leukotriene C4 [cytosol] + HCO3- [cytosol] + reverse triiodthyronine [extracellular] <-> glutathionyl-leukotriene C4 [extracellular] + HCO3- [extracellular] + reverse triiodthyronine [cytosol]
   Genes: SLCO1A2 and SLCO1B3
   Evidence: PMID 14579113, 11076396

125. MAR06120
   glutathionyl-leukotriene C4 [cytosol] + HCO3- [cytosol] + prostaglandin E2 [extracellular] <-> glutathionyl-leukotriene C4 [extracellular] + HCO3- [extracellular] + prostaglandin E2 [cytosol]
   Genes: SLCO1A2 and SLCO1B3
   Evidence: PMID 14579113, 11076396

126. MAR06123
   arachidonate [extracellular] + glutathionyl-leukotriene C4 [cytosol] + HCO3- [cytosol] <-> arachidonate [cytosol] + glutathionyl-leukotriene C4 [extracellular] + HCO3- [extracellular]
   Genes: SLCO1B1
   Evidence: PMID 14579113, 11076396

127. MAR00411
   arachidonate [cytosol] + ATP [cytosol] + H2O [cytosol] -> ADP [cytosol] + arachidonate [extracellular] + H+ [cytosol] + Pi [cytosol]
   Genes: ABCA1
   Evidence: PMID 16858612

128. MAR00016
   0.0001 (10Z)-heptadecenoic acid + 0.0023 (11Z,14Z)-eicosadienoic acid + 0.0003 (11Z,14Z,17Z)-eicosatrienoic acid + 0.0002 (13Z)-eicosenoic acid + 0.003 (13Z)-octadecenoic acid + 0.0001 (13Z,16Z)-docosadienoic acid + 0.0001 (4Z,7Z,10Z,13Z,16Z)-DPA + 0.0001 (6Z,9Z)-octadecadienoic acid + 0.0001 (6Z,9Z,12Z,15Z,18Z)-TPA + 0.0001 (6Z,9Z,12Z,15Z,18Z,21Z)-THA + 0.0001 (7Z)-octadecenoic acid + 0.0004 (7Z)-tetradecenoic acid + 0.0023 (9E)-tetradecenoic acid + 0.0001 (9Z,12Z,15Z,18Z)-TTA + 0.0001 (9Z,12Z,15Z,18Z,21Z)-TPA + 0.0001 10,13,16,19-docosatetraenoic acid + 0.0001 10,13,16-docosatriynoic acid + 0.0001 12,15,18,21-tetracosatetraenoic acid + 0.0001 13,16,19-docosatrienoic acid + 0.0045 7-palmitoleic acid + 0.0002 8,11-eicosadienoic acid + 0.001 9-eicosenoic acid + 0.0037 9-heptadecylenic acid + 0.0008 adrenic acid + 0.0051 arachidonate + 0.0002 behenic acid + 0.0001 cerotic acid + 0.0001 cis-cetoleic acid + 0.0002 cis-erucic acid + 0.0046 cis-gondoic acid + 0.0204 cis-vaccenic acid + 0.0012 DHA + 0.0021 dihomo-gamma-linolenate + 0.0009 DPA + 0.0009 eicosanoate + 0.0001 elaidate + 0.0009 EPA + 0.0005 gamma-linolenate + 0.0001 heneicosanoic acid + 0.0061 lauric acid + 0.0001 lignocerate + 0.1573 linoleate + 0.0073 linolenate + 0.0001 margaric acid + 0.0001 mead acid + 0.035 myristic acid + 0.0001 nervonic acid + 0.0001 nonadecylic acid + 0.383 oleate + 0.0004 omega-3-arachidonic acid + 0.2478 palmitate + 0.0395 palmitolate + 0.0039 pentadecylic acid + 0.0001 physeteric acid + 0.0613 stearate + 0.0001 stearidonic acid + 0.0001 tricosanoic acid + 0.0001 tridecylic acid + 0.0001 ximenic acid -> NEFA blood pool out  (extracellular)

129. MAR00408
   arachidonate [extracellular] -> arachidonate [cytosol]
   Genes: SLC27A6 or FABP3 or SLC27A1 or CD36 or SLC27A3 or FABP2 or FABP1 or FABP7 or FABP5 or SLC27A4 or FABP6 or FABP4 or FABP12 or FABP9
   Evidence: PMID 12883891, 12856180, 11023036, 1554704, 18021224, 4553030, 793184, 8725559, 8781017, 12739169

130. MAR06124
   arachidonate [extracellular] + HCO3- [cytosol] + S-glutathionyl-2-4-dinitrobenzene [cytosol] <-> arachidonate [cytosol] + HCO3- [extracellular] + S-glutathionyl-2-4-dinitrobenzene [extracellular]
   Genes: SLCO1B1
   Evidence: PMID 14579113, 11076396

131. MAR06125
   arachidonate [extracellular] + HCO3- [cytosol] + S-glutathionyl-ethacrynic acid [cytosol] <-> arachidonate [cytosol] + HCO3- [extracellular] + S-glutathionyl-ethacrynic acid [extracellular]
   Genes: SLCO1B1
   Evidence: PMID 14579113, 11076396

132. MAR06218
   arachidonate [extracellular] + GSH [cytosol] + HCO3- [cytosol] <-> arachidonate [cytosol] + GSH [extracellular] + HCO3- [extracellular]
   Genes: SLCO2A1
   Evidence: PMID 11076394, 11076396, 14579113

133. MAR00984
   arachidonate [cytosol] <-> arachidonate [nucleus]

134. Intracellular Transport (MAR00078)
   arachidonate [cytosol] <-> arachidonate [endoplasmic reticulum]

135. Utilized Transport (MAR02427)
   arachidonate [cytosol] + L-carnitine [endoplasmic reticulum] <-> arachidonate [endoplasmic reticulum] + L-carnitine [cytosol]
   Evidence: PMID 17466261

136. MAR08676
   L-carnitine [cytosol] <-> L-carnitine [extracellular]
   Genes: SLC22A4 or SLC22A5

137. MAR08677
   L-carnitine [extracellular] + Na+ [extracellular] -> L-carnitine [cytosol] + Na+ [cytosol]
   Genes: SLC22A16 or SLC22A15 or SLC22A5

138. MAR00158
   butyryl-CoA [mitochondria] + L-carnitine [cytosol] <-> butyryl-CoA [cytosol] + L-carnitine [mitochondria]
   Genes: ELOVL5 or AGPAT4 or PNPLA3 or TAFAZZIN or LPCAT3 or LPGAT1 or MBOAT7 or ESCO1 or MBOAT2 or EGFR or OXSM or AGPAT3 or SLC33A1 or ELOVL6 or ESCO2 or LPCAT4 or HYAL3 or ELOVL2
   Evidence: PMID 14598172, 6361812, 8132483

139. MAR00157
   butyryl-CoA [cytosol] -> butyryl-CoA [mitochondria]

140. Transport of Hexadecenoate (N-C16:1) via Carnitine Antiport, Mitochondrial (MAR11304), EC 2.7.1.91
   L-carnitine [mitochondria] + palmitolate [cytosol] <-> L-carnitine [cytosol] + palmitolate [mitochondria]
   Evidence: PMID 22041191

141. MAR02590
   L-carnitine [cytosol] -> L-carnitine [mitochondria]
   Genes: SLC25A20
   Evidence: PMID 10460205, 1296165, 16288981, 17466261, 2199597, 6219439, 6361812, 8353366

142. MAR03026
   L-carnitine [cytosol] <-> L-carnitine [peroxisome]
   Genes: SLC22A5
   Evidence: PMID 10460205, 1296165, 16288981, 17466261, 2199597, 6219439, 6361812, 8353366

143. Facilitated Diffusion (MAR02278)
   L-carnitine [cytosol] + L-palmitoylcarnitine [peroxisome] <-> L-carnitine [peroxisome] + L-palmitoylcarnitine [cytosol]
   Evidence: PMID 14598172, 1735445, 18406340, 1988962, 2351134, 2355017, 6361812, 7892212, 8132483

144. Esterification of Butyrylcoa to Butyrylcarnitine for Transport (MAR04678)
   butyryl-CoA + L-carnitine <-> CoA + O-butanoylcarnitine  (peroxisome)
   Genes: CROT
   Evidence: PMID 11356164, 15492013

145. Transport of Bytyrylcarnitine from Peroxisomes (MAR04674)
   O-butanoylcarnitine [peroxisome] <-> O-butanoylcarnitine [cytosol]
   Genes: SLC25A20
   Evidence: PMID 11257506

146. Transport of Bytyrylcarnitine into Mitochondrial Matrix (MAR04677)
   O-butanoylcarnitine [cytosol] <-> O-butanoylcarnitine [mitochondria]
   Genes: SLC25A20
   Evidence: PMID 11257506

147. Transport of Butyryl Carnitine (MAR11257), EC 1.1.1.62
   O-butanoylcarnitine [extracellular] <-> O-butanoylcarnitine [cytosol]
   Evidence: PMID 19720082

148. Esterification of Of Hexanoylcoa for Transport into Cytosol (MAR04722)
   hexanoyl-CoA + L-carnitine <-> CoA + Hexanoyl Carnitine  (peroxisome)
   Genes: CROT
   Evidence: PMID 15492013

149. Transport of Hexanoylcarnitine into Cytosol (MAR04726)
   Hexanoyl Carnitine [peroxisome] <-> Hexanoyl Carnitine [cytosol]
   Genes: SLC25A20
   Evidence: PMID 11257506

150. Transport of Hexanoyl Carnitine (MAR11261)
   Hexanoyl Carnitine [extracellular] <-> Hexanoyl Carnitine [cytosol]
   Evidence: PMID 19720082

151. Transport of L-Palmitoylcarnitine (MAR09917)
   L-palmitoylcarnitine [cytosol] + Na+ [cytosol] -> Na+ [extracellular] + L-palmitoylcarnitine [extracellular]
   Genes: SLC22A5

152. Transport of L-Palmitoylcarnitine (MAR11276)
   L-palmitoylcarnitine [extracellular] <-> L-palmitoylcarnitine [cytosol]

153. MAR02777
   L-carnitine [cytosol] <-> L-carnitine [endoplasmic reticulum]
   Genes: SLC22A5
   Evidence: PMID 10460205, 1296165, 16288981, 17466261, 2199597, 6219439, 6361812, 8353366

154. Utilized Transport (MAR02429)
   L-carnitine [endoplasmic reticulum] + palmitate [cytosol] <-> L-carnitine [cytosol] + palmitate [endoplasmic reticulum]
   Evidence: PMID 17466261